Cardiolipin Biosynthesis CL(18:1(9Z)/18:0/22:5(4Z,7Z,10Z,13Z,16Z)/22:5(7Z,10Z,13Z,16Z,19Z)) (SMP0028974, PW029851)

Organism: Homo sapiens
Category: Metabolic

Reactions and transport:
1. NADH + Dihydroxyacetone phosphate + Hydrogen Ion => NAD + Glycerol 3-phosphate; catalyst: Glycerol-3-phosphate dehydrogenase [NAD(+)], cytoplasmic (GPD1)
2. Oleoyl-CoA + Glycerol 3-phosphate => Coenzyme A + LPA(18:1(9Z)/0:0); catalyst: Glycerol-3-phosphate acyltransferase 1, mitochondrial (GPAM)
3. LPA(18:1(9Z)/0:0) + Stearoyl-CoA => Coenzyme A + PA(18:1(9Z)/18:0); catalyst: 1-acyl-sn-glycerol-3-phosphate acyltransferase epsilon (AGPAT5)
4. Cytidine triphosphate + PA(18:1(9Z)/18:0) => CDP-DG(18:1(9Z)/18:0) + Pyrophosphate; catalyst: Phosphatidate cytidylyltransferase 2 (CDS2); EC 2.7.7.41
5. CDP-DG(18:1(9Z)/18:0) + Glycerol 3-phosphate => Cytidine monophosphate + PGP(18:1(9Z)/18:0); catalyst: CDP-diacylglycerol--glycerol-3-phosphate 3-phosphatidyltransferase, mitochondrial (PGS1); EC 2.7.8.5
6. Water + PGP(18:1(9Z)/18:0) => PG(18:1(9Z)/18:0) + Phosphate; catalyst: Phosphatidylglycerophosphatase and protein-tyrosine phosphatase 1 (PTPMT1)
7. PG(18:1(9Z)/18:0) + CDP-DG(22:5(4Z,7Z,10Z,13Z,16Z)/22:5(7Z,10Z,13Z,16Z,19Z)) => Cytidine monophosphate + CL(18:1(9Z)/18:0/22:5(4Z,7Z,10Z,13Z,16Z)/22:5(7Z,10Z,13Z,16Z,19Z)); catalyst: Cardiolipin synthase (CRLS1)

Linked pathways:
Glycolysis via Dihydroxyacetone phosphate

Proteins:
Phosphatidate cytidylyltransferase 2 (CDS2, O95674); Cardiolipin synthase (CRLS1, Q9UJA2); CDP-diacylglycerol--glycerol-3-phosphate 3-phosphatidyltransferase, mitochondrial (PGS1, Q32NB8); Glycerol-3-phosphate acyltransferase 1, mitochondrial (GPAM, Q9HCL2); Glycerol-3-phosphate dehydrogenase [NAD(+)], cytoplasmic (GPD1, P21695); Phosphatidylglycerophosphatase and protein-tyrosine phosphatase 1 (PTPMT1, Q8WUK0); 1-acyl-sn-glycerol-3-phosphate acyltransferase epsilon (AGPAT5, Q9NUQ2)

Metabolites:
CDP-DG(18:1(9Z)/18:0); CDP-DG(22:5(4Z,7Z,10Z,13Z,16Z)/22:5(7Z,10Z,13Z,16Z,19Z)); CL(18:1(9Z)/18:0/22:5(4Z,7Z,10Z,13Z,16Z)/22:5(7Z,10Z,13Z,16Z,19Z)); Coenzyme A; Cytidine monophosphate; Cytidine triphosphate; Dihydroxyacetone phosphate; Glycerol 3-phosphate; Hydrogen Ion; LPA(18:1(9Z)/0:0); NAD; NADH; Oleoyl-CoA; PA(18:1(9Z)/18:0); PG(18:1(9Z)/18:0); PGP(18:1(9Z)/18:0); Phosphate; Pyrophosphate; Stearoyl-CoA; Water

Summary:
Cardiolipin (CL) is an important component of the inner mitochondrial membrane where it constitutes about 20% of the total lipid composition. It is essential for the optimal function of numerous enzymes that are involved in mitochondrial energy metabolism. (Wikipedia) Cardiolipin biosynthesis occurs mainly in the mitochondria, but there also exists an alternative synthesis route for CDP-diacylglycerol that takes place in the endoplasmic reticulum. This second route may supplement this pathway. All membrane-localized enzymes are coloured dark green in the image. First, dihydroxyacetone phosphate (or glycerone phosphate) from glycolysis is used by the cytosolic enzyme glycerol-3-phosphate dehydrogenase [NAD(+)] to synthesize sn-glycerol 3-phosphate. Second, the mitochondrial outer membrane enzyme glycerol-3-phosphate acyltransferase esterifies an acyl-group to the sn-1 position of sn-glycerol 3-phosphate to form 1-acyl-sn-glycerol 3-phosphate (lysophosphatidic acid or LPA). Third, the enzyme 1-acyl-sn-glycerol-3-phosphate acyltransferase converts LPA into phosphatidic acid (PA or 1,2-diacyl-sn-glycerol 3-phosphate) by esterifying an acyl-group to the sn-2 position of the glycerol backbone. PA is then transferred to the inner mitochondrial membrane to continue cardiolipin synthesis. Fourth, magnesium-dependent phosphatidate cytidylyltransferase catalyzes the conversion of PA into CDP-diacylglycerol. Fifth, CDP-diacylglycerol--glycerol-3-phosphate 3-phosphatidyltransferase synthesizes phosphatidylglycerophosphate (PGP). Sixth, phosphatidylglycerophosphatase and protein-tyrosine phosphatase dephosphorylates PGP to form phosphatidylglycerol (PG). Last, cardiolipin synthase catalyzes the synthesis of cardiolipin by transferring a phosphatidyl group from a second CDP-diacylglycerol to PG. It requires a divalent metal cation cofactor.

References:
PMID 16678169, PMID 21173190, PMID 22409430, PMID 18238778, PMID 16460752, PMID 24549054, PMID 7772607, PMID 14702039, PMID 17974005